UMP biosynthesis I in an organism or community that the file does not name
Subsystem of GCA_000012845.1 (dienerlab/2026_strain_course), a genome-scale metabolic model of an organism or community that the file does not name. It holds 8 reactions and 6 genes.

1. hydrogen-carbonate:L-glutamine amido-ligase (ADP-forming, carbamate-phosphorylating), EC 6.3.5.5
   H2O + 2 ATP + L-Glutamine + H2CO3 => 2 H+ + 2 ADP + Phosphate + L-Glutamate + Carbamoylphosphate  (cytosol)
   Genes: (CP000140_1_3458 or CP000140_1_579) and CP000140_1_578

2. Carbamoyl-phosphate:L-aspartate carbamoyltransferase, EC 2.1.3.2
   Carbamoylphosphate + L-Aspartate <=> H+ + Phosphate + N-Carbamoyl-L-aspartate  (cytosol)
   Genes: CP000140_1_839

3. (S)-Dihydroorotate amidohydrolase, EC 3.5.2.3
   H2O + S-Dihydroorotate <=> H+ + N-Carbamoyl-L-aspartate  (cytosol)

4. rxn07456, EC 6.3.5.5
   2 ATP + H2CO3 + NH3 => 2 H+ + 2 ADP + Phosphate + Carbamoylphosphate  (cytosol)
   Genes: (CP000140_1_3458 or CP000140_1_579) and CP000140_1_578

5. (S)-dihydroorotate:quinone oxidoreductase, EC 1.3.98.1
   S-Dihydroorotate + Ubiquinone-8 => Orotate + Ubiquinol-8  (cytosol)

6. Orotidine-5'-phosphate:diphosphate phospho-alpha-D-ribosyl-transferase, EC 2.4.2.10
   PRPP + Orotate => H+ + PPi + Orotidylic acid  (cytosol)
   Genes: CP000140_1_3728

7. orotidine-5'-phosphate carboxy-lyase (UMP-forming), EC 4.1.1.23
   H+ + Orotidylic acid => CO2 + UMP  (cytosol)
   Genes: CP000140_1_2135

8. 5-fluorouridine monophosphate:diphosphate phospho-alpha-D-ribosyl-transferase, EC 2.4.2.10
   PRPP + 5-FU => PPi + 5-Fluorouridine monophosphate  (cytosol)
   Genes: CP000140_1_3728

Genes: CP000140_1_3458, CP000140_1_579, CP000140_1_578, CP000140_1_2135, CP000140_1_839, CP000140_1_3728